Pathway: Aminobenzoate degradation - Alkalihalobacillus sp. AL-G
KEGG pathway alkg00627
Organism: Alkalihalobacillus sp. AL-G (Prokaryotes > Bacteria > Bacilli > Alkalihalobacillus)
The steps and any description are KEGG's general ones. This genome's genes are matched to them by orthology.
Only part of this genome's gene assignments is listed here.
Class: Metabolism > Xenobiotics biodegradation and metabolism

## Reactions
  Benzamide => Benzoate. Benzamide + H2O <=> Benzoate + Ammonia (R05590, EC 3.5.1.4). Catalysed by amidase: MOJ78_18440, MOJ78_19930.
